Path2Models BMID000000140739: Nicotinate and nicotinamide metabolism
Organism: Koribacter versatilis (strain Ellin345)
20 reactions and 23 genes.
The model assigns no subsystems; reactions are grouped by the KEGG pathway of their KEGG reaction, so a group may be only a fragment of its pathway. Arrows are two-way because the pipeline did not curate directions.

reaction | equation | compartment | EC | gene rule | PMID
L-aspartate:oxygen oxidoreductase | H(+) + hydrogen peroxide + Iminoaspartate ⇌ dioxygen + L-aspartate(1-) | intracellular | 1.4.3.16 | Acid345_2250 or MetaCyc_GHL8_2271_MONOMER | -
L-aspartate:NADP+ oxidoreductase (deaminating) | H(+) + H(+) + Iminoaspartate + NADPH ⇌ L-aspartate(1-) + NADP(+) | intracellular | 1.4.1.21 | Acid345_2250 | -
L-aspartate:NAD+ oxidoreductase (deaminating) | H(+) + H(+) + NADH(2-) + Iminoaspartate ⇌ L-aspartate(1-) + NAD(+) | intracellular | 1.4.1.21 | Acid345_2250 | -
deamido-NAD+:ammonia ligase (AMP-forming) | H(+) + diphosphate(3-) + AMP + NAD(+) ⇌ NH4(+) + ATP + deamido-NAD(2-) | intracellular | 6.3.1.5, 6.3.5.1 | Acid345_2524 or MetaCyc_GHL8_2546_MONOMER | -
ATP:nicotinamide-nucleotide adenylyltransferase | H(+) + nicotinate beta-D-ribonucleotide + ATP ⇌ diphosphate(3-) + deamido-NAD(2-) | intracellular | 2.7.7.1, 2.7.7.18 | Acid345_0021 or MetaCyc_GHL8_21_MONOMER | -
Deamido-NAD+:L-glutamine amido-ligase (AMP-forming) | H2O + ATP + deamido-NAD(2-) + L-glutamine zwitterion ⇌ H(+) + diphosphate(3-) + AMP + NAD(+) + L-glutamate | intracellular | 6.3.1.5, 6.3.5.1 | Acid345_2524 or MetaCyc_GHL8_2546_MONOMER | -
ATP:nicotinamide-nucleotide adenylyltransferase | H(+) + ATP + beta-nicotinamide D-ribonucleotide ⇌ diphosphate(3-) + NAD(+) | intracellular | 2.7.7.1, 2.7.7.18 | Acid345_0021 | -
ATP:NAD+ 2'-phosphotransferase | H(+) + NADP(+) + ADP ⇌ ATP + NAD(+) | intracellular | 2.7.1.23 | Acid345_1046 or Acid345_3223 or Acid345_4185 or Acid345_4186 or Acid345_4187 or MetaCyc_GHL8_1055_MONOMER | -
NADPH:NAD+ oxidoreductase | NADPH + NAD(+) ⇌ NADH(2-) + NADP(+) | intracellular | 1.6.1.1, 1.6.1.2 | Acid345_3223 or Acid345_4185 or Acid345_4186 or Acid345_4187 or Acid345_1046 or MetaCyc_GHL8_4222_MONOMER or MetaCyc_GHL8_4223_MONOMER or MetaCyc_GHL8_4224_MONOMER or MetaCyc_GHL8_3249_MONOMER | -
NADP+ 2'-phosphohydrolase | H2O + NADP(+) ⇌ NAD(+) + phosphate | intracellular | 3.1.3.- | - | -
NAD nucleosidase, mitochondrial | H2O + NAD(+) ⇌ H(+) + nicotinamide + ADP-D-ribose | intracellular | 3.2.2.5, 3.2.2.6, 3.5.1.- | - | -
N-Ribosylnicotinamide:orthophosphate ribosyltransferase | H(+) + nicotinamide + alpha-D-ribose 1-phosphate(2-) ⇌ beta-nicotinamide D-riboside + phosphate | intracellular | 2.4.2.1 | Acid345_3055 | -
Nicotinamide D-ribonucleotide phosphoribohydrolase | H2O + beta-nicotinamide D-ribonucleotide ⇌ H(+) + nicotinamide + D-ribose 5-phosphate | intracellular | 3.2.2.14 | - | -
Nicotinamide amidohydrolase | H2O + nicotinamide ⇌ NH4(+) + nicotinate | intracellular | 3.5.1.19 | MetaCyc_GHL8_1697_MONOMER | -
Nicotinate D-ribonucleoside:orthophosphate ribosyltransferase | H(+) + nicotinate + alpha-D-ribose 1-phosphate(2-) ⇌ beta-D-ribosylnicotinate + phosphate | intracellular | 2.4.2.1 | Acid345_3055 | -
Nicotinate D-ribonucleotide:diphosphate phosphoribosyltransferase | H(+) + nicotinate + 5-phosphoribosyl diphosphate ⇌ diphosphate(3-) + nicotinate beta-D-ribonucleotide | intracellular | 2.4.2.11 | - | -
Nicotinate-nucleotide:pyrophosphate phosphoribosyltransferase (carboxylating) | 2 H(+) + 5-phosphoribosyl diphosphate + quinolinate(2-) ⇌ diphosphate(3-) + CO(2) + nicotinate beta-D-ribonucleotide | intracellular | 2.4.2.19 | Acid345_0133 or MetaCyc_GHL8_133_MONOMER | -
Nicotinamide-D-ribonucleotide amidohydrolase | H2O + beta-nicotinamide D-ribonucleotide ⇌ NH4(+) + nicotinate beta-D-ribonucleotide | intracellular | 3.5.1.42 | MetaCyc_GHL8_2160_MONOMER | -
NAD+ phosphohydrolase | H2O + NAD(+) ⇌ 2 H(+) + AMP + beta-nicotinamide D-ribonucleotide | intracellular | 3.6.1.22, 3.6.1.9, 6.5.1.2 | - | -
glycerone phosphate:iminosuccinate alkyltransferase (cyclizing) | Iminoaspartate + glycerone phosphate ⇌ 2 H2O + quinolinate(2-) + phosphate | intracellular | 2.5.1.72 | Acid345_4317 or MetaCyc_GHL8_4356_MONOMER | -